Pathway: Lipoic acid metabolism - Bordetella genomosp. 13
KEGG pathway bgm00785
Organism: Bordetella genomosp. 13 (Prokaryotes > Bacteria > Betaproteobacteria > Bordetella)
Genes are placed on KEGG's reference pathway by orthology. The organism may not use every step.
Only part of this genome's gene assignments is listed here.
Class: Metabolism > Metabolism of cofactors and vitamins

Pyruvate oxidation, pyruvate => acetyl-CoA (module M00307, complete in this genome)
(1) Pyruvate + Thiamin diphosphate => 2-(alpha-Hydroxyethyl)thiamine diphosphate. Pyruvate + Thiamin diphosphate <=> 2-(alpha-Hydroxyethyl)thiamine diphosphate + CO2 (R00014, EC 1.2.4.1). Catalysed by pyruvate dehydrogenase E1 component: CAL15_08105, CAL15_16270.
(2) 2-(alpha-Hydroxyethyl)thiamine diphosphate + Enzyme N6-(lipoyl)lysine <=> [Dihydrolipoyllysine-residue acetyltransferase] S-acetyldihydrolipoyllysine + Thiamin diphosphate (R03270, EC 1.2.4.1). Catalysed by pyruvate dehydrogenase E1 component: CAL15_08105, CAL15_16270.
(3) [Dihydrolipoyllysine-residue acetyltransferase] S-acetyldihydrolipoyllysine => Acetyl-CoA + Enzyme N6-(dihydrolipoyl)lysine. Acetyl-CoA + Enzyme N6-(dihydrolipoyl)lysine <=> CoA + [Dihydrolipoyllysine-residue acetyltransferase] S-acetyldihydrolipoyllysine (R02569, EC 2.3.1.12). Catalysed by pyruvate dehydrogenase E2 component (dihydrolipoyllysine-residue acetyltransferase): CAL15_08100.
* Alternative to steps 1-3: Pyruvate => Acetyl-CoA. Pyruvate + CoA + NAD+ <=> Acetyl-CoA + CO2 + NADH + H+ (R00209, EC 1.2.1.104). Catalysed by pyruvate dehydrogenase E1 component: CAL15_08105, CAL15_16270; dihydrolipoyl dehydrogenase: CAL15_08095, CAL15_13980, CAL15_16250; pyruvate dehydrogenase E2 component (dihydrolipoyllysine-residue acetyltransferase): CAL15_08100.
(4) Enzyme N6-(dihydrolipoyl)lysine <=> Enzyme N6-(lipoyl)lysine. Enzyme N6-(dihydrolipoyl)lysine + NAD+ <=> Enzyme N6-(lipoyl)lysine + NADH + H+ (R07618, EC 1.8.1.4). Catalysed by dihydrolipoyl dehydrogenase: CAL15_08095, CAL15_13980, CAL15_16250.

Glycine cleavage system (module M00621, complete in this genome)
(1) Glycine + Lipoylprotein <=> [Protein]-S8-aminomethyldihydrolipoyllysine + CO2 (R03425, EC 1.4.4.2). Catalysed by glycine cleavage system P protein (glycine dehydrogenase): CAL15_04150.
(2) [Protein]-S8-aminomethyldihydrolipoyllysine + Tetrahydrofolate <=> Dihydrolipoylprotein + 5,10-Methylenetetrahydrofolate + Ammonia (R04125, EC 2.1.2.10). Catalysed by glycine cleavage system T protein (aminomethyltransferase): CAL15_04140.
(3) Dihydrolipoylprotein <=> Lipoylprotein. Dihydrolipoylprotein + NAD+ <=> Lipoylprotein + NADH + H+ (R03815, EC 1.8.1.4). Catalysed by dihydrolipoyl dehydrogenase: CAL15_08095, CAL15_13980, CAL15_16250.
(4) From the substrate of step 2: Glycine + Tetrahydrofolate => Ammonia + 5,10-Methylenetetrahydrofolate. Glycine + Tetrahydrofolate + NAD+ <=> 5,10-Methylenetetrahydrofolate + Ammonia + CO2 + NADH + H+ (R01221, EC 1.4.1.27). Catalysed by glycine cleavage system P protein (glycine dehydrogenase): CAL15_04150; dihydrolipoyl dehydrogenase: CAL15_08095, CAL15_13980, CAL15_16250; glycine cleavage system T protein (aminomethyltransferase): CAL15_04140; glycine cleavage system H protein: CAL15_04145.

Further reactions
* 2-Oxoglutarate + Thiamin diphosphate => 3-Carboxy-1-hydroxypropyl-ThPP. 2-Oxoglutarate + Thiamin diphosphate <=> 3-Carboxy-1-hydroxypropyl-ThPP + CO2 (R00621, EC 1.2.4.2). Catalysed by 2-oxoglutarate dehydrogenase E1 component: CAL15_16260.
* 3-Carboxy-1-hydroxypropyl-ThPP + Enzyme N6-(lipoyl)lysine <=> [Dihydrolipoyllysine-residue succinyltransferase] S-succinyldihydrolipoyllysine + Thiamin diphosphate (R03316, EC 1.2.4.2). Catalysed by 2-oxoglutarate dehydrogenase E1 component: CAL15_16260.
* [Dihydrolipoyllysine-residue succinyltransferase] S-glutaryldihydrolipoyllysine => Enzyme N6-(dihydrolipoyl)lysine + Glutaryl-CoA. Glutaryl-CoA + Enzyme N6-(dihydrolipoyl)lysine <=> CoA + [Dihydrolipoyllysine-residue succinyltransferase] S-glutaryldihydrolipoyllysine (R02571, EC 2.3.1.61). Catalysed by 2-oxoglutarate dehydrogenase E2 component (dihydrolipoamide succinyltransferase): CAL15_16255.
* [Dihydrolipoyllysine-residue succinyltransferase] S-succinyldihydrolipoyllysine => Succinyl-CoA + Enzyme N6-(dihydrolipoyl)lysine. Succinyl-CoA + Enzyme N6-(dihydrolipoyl)lysine <=> CoA + [Dihydrolipoyllysine-residue succinyltransferase] S-succinyldihydrolipoyllysine (R02570, EC 2.3.1.61). Catalysed by 2-oxoglutarate dehydrogenase E2 component (dihydrolipoamide succinyltransferase): CAL15_16255.

Modules complete in this genome
* Glycine cleavage system (M00621)
* Pyruvate oxidation, pyruvate => acetyl-CoA (M00307)
